# Cardiolipin Biosynthesis CL(18:2(9Z,12Z)/18:1(11Z)/20:4(5Z,8Z,11Z,14Z)/18:1(9Z)) (SMP0071243, PW072259)

Organism: Mus musculus
Category: Metabolite Pathway / Metabolic
Propagated by homology from SMP0029347

## Description
Cardiolipin (CL) is an important component of the inner mitochondrial membrane where it constitutes about 20% of the total lipid composition. It is essential for the optimal function of numerous enzymes that are involved in mitochondrial energy metabolism (Wikipedia). Cardiolipin biosynthesis occurs mainly in the mitochondria, but there also exists an alternative synthesis route for CDP-diacylglycerol that takes place in the endoplasmic reticulum. This second route may supplement this pathway. All membrane-localized enzymes are coloured dark green in the image. First, dihydroxyacetone phosphate (or glycerone phosphate) from glycolysis is used by the cytosolic enzyme glycerol-3-phosphate dehydrogenase [NAD(+)] to synthesize sn-glycerol 3-phosphate. Second, the mitochondrial outer membrane enzyme glycerol-3-phosphate acyltransferase esterifies an acyl-group to the sn-1 position of sn-glycerol 3-phosphate to form 1-acyl-sn-glycerol 3-phosphate (lysophosphatidic acid or LPA). Third, the enzyme 1-acyl-sn-glycerol-3-phosphate acyltransferase converts LPA into phosphatidic acid (PA or 1,2-diacyl-sn-glycerol 3-phosphate) by esterifying an acyl-group to the sn-2 position of the glycerol backbone. PA is then transferred to the inner mitochondrial membrane to continue cardiolipin synthesis. Fourth, magnesium-dependent phosphatidate cytidylyltransferase catalyzes the conversion of PA into CDP-diacylglycerol. Fifth, CDP-diacylglycerol--glycerol-3-phosphate 3-phosphatidyltransferase synthesizes phosphatidylglycerophosphate (PGP). Sixth, phosphatidylglycerophosphatase and protein-tyrosine phosphatase dephosphorylates PGP to form phosphatidylglycerol (PG). Last, cardiolipin synthase catalyzes the synthesis of cardiolipin by transferring a phosphatidyl group from a second CDP-diacylglycerol to PG. It requires a divalent metal cation cofactor.

## Steps
1. NADH + Dihydroxyacetone phosphate + Hydrogen Ion => NAD + Glycerol 3-phosphate; enzyme: Glycerol-3-phosphate dehydrogenase [NAD(+)], cytoplasmic (Gpd1)
2. Linoleoyl-CoA + Glycerol 3-phosphate => Coenzyme A + LPA(18:2(9Z,12Z)/0:0); enzyme: Glycerol-3-phosphate acyltransferase 1, mitochondrial (Gpam)
3. LPA(18:2(9Z,12Z)/0:0) + cis-Vaccenoyl-CoA => Coenzyme A + PA(18:2(9Z,12Z)/18:1(11Z)); enzyme: 1-acyl-sn-glycerol-3-phosphate acyltransferase epsilon (Agpat5)
4. Transport: PA(18:2(9Z,12Z)/18:1(11Z)) [Mitochondrial Outer Membrane] => PA(18:2(9Z,12Z)/18:1(11Z)) [Mitochondrial Inner Membrane]
5. Cytidine triphosphate + PA(18:2(9Z,12Z)/18:1(11Z)) => CDP-DG(18:2(9Z,12Z)/18:1(11Z)) + Pyrophosphate; enzyme: Phosphatidate cytidylyltransferase 2 (Cds2); EC 2.7.7.41
6. CDP-DG(18:2(9Z,12Z)/18:1(11Z)) + Glycerol 3-phosphate => Cytidine monophosphate + PGP(18:2(9Z,12Z)/18:1(11Z)); enzyme: CDP-diacylglycerol--glycerol-3-phosphate 3-phosphatidyltransferase, mitochondrial (Pgs1); EC 2.7.8.5
7. Water + PGP(18:2(9Z,12Z)/18:1(11Z)) => PG(18:2(9Z,12Z)/18:1(11Z)) + Phosphate; enzyme: Phosphatidylglycerophosphatase and protein-tyrosine phosphatase 1 (Ptpmt1)
8. PG(18:2(9Z,12Z)/18:1(11Z)) + CDP-DG(20:4(5Z,8Z,11Z,14Z)/18:1(9Z)) => Cytidine monophosphate + CL(18:2(9Z,12Z)/18:1(11Z)/20:4(5Z,8Z,11Z,14Z)/18:1(9Z)); enzyme: Cardiolipin synthase (CMP-forming) (Crls1)

## Linked pathways
Glycolysis via Dihydroxyacetone phosphate

## Proteins
Glycerol-3-phosphate acyltransferase 1, mitochondrial (Gpam, Q61586); Phosphatidylglycerophosphatase and protein-tyrosine phosphatase 1 (Ptpmt1, Q66GT5); CDP-diacylglycerol--glycerol-3-phosphate 3-phosphatidyltransferase, mitochondrial (Pgs1, Q8BHF7); Phosphatidate cytidylyltransferase 2 (Cds2, Q99L43); 1-acyl-sn-glycerol-3-phosphate acyltransferase epsilon (Agpat5, Q9D1E8); Cardiolipin synthase (CMP-forming) (Crls1, Q80ZM8); Glycerol-3-phosphate dehydrogenase [NAD(+)], cytoplasmic (Gpd1, P13707)

## Metabolites
CDP-DG(18:2(9Z,12Z)/18:1(11Z)); CDP-DG(20:4(5Z,8Z,11Z,14Z)/18:1(9Z)); CL(18:2(9Z,12Z)/18:1(11Z)/20:4(5Z,8Z,11Z,14Z)/18:1(9Z)); Coenzyme A; Cytidine monophosphate; Cytidine triphosphate; Dihydroxyacetone phosphate; Glycerol 3-phosphate; Hydrogen Ion; LPA(18:2(9Z,12Z)/0:0); Linoleoyl-CoA; NAD; NADH; PA(18:2(9Z,12Z)/18:1(11Z)); PG(18:2(9Z,12Z)/18:1(11Z)); PGP(18:2(9Z,12Z)/18:1(11Z)); Phosphate; Pyrophosphate; Water; cis-Vaccenoyl-CoA

## References
PMID 22409430